A KEGG organism pathway
Organism: Bacillus subtilis subsp. subtilis BSP1 (Prokaryotes > Bacteria > Bacilli > Bacillus)
Projected from a reference pathway through KEGG orthologs, so not all of it need apply to this organism.

[Reactions]
* Catechol => 2-Hydroxymuconate semialdehyde. Catechol + Oxygen <=> 2-Hydroxymuconate semialdehyde (R00816, EC 1.13.11.2). Catalysed by catechol 2,3-dioxygenase: A7A1_0594.
* 2-Hydroxymuconate <=> gamma-Oxalocrotonate (R03966, EC 5.3.2.6). Catalysed by 4-oxalocrotonate tautomerase: A7A1_0173.
* 3-Oxoadipyl-CoA => Succinyl-CoA + Acetyl-CoA. Succinyl-CoA + Acetyl-CoA <=> CoA + 3-Oxoadipyl-CoA (R00829, EC 2.3.1.16). Catalysed by acetyl-CoA acyltransferase: A7A1_2501.
* 2-Carboxy-2,5-dihydro-5-oxofuran-2-acetate <=> 2-Oxo-2,3-dihydrofuran-5-acetate. 2-Carboxy-2,5-dihydro-5-oxofuran-2-acetate <=> 2-Oxo-2,3-dihydrofuran-5-acetate + CO2 (R03470, EC 4.1.1.44). Catalysed by 4-carboxymuconolactone decarboxylase: A7A1_2082.
* 3-Hydroxypimeloyl-CoA => 3-Oxopimeloyl-CoA. 3-Hydroxypimeloyl-CoA + NAD+ <=> 3-Oxopimeloyl-CoA + NADH + H+ (R05305, EC 1.1.1.35). Catalysed by 3-hydroxyacyl-CoA dehydrogenase: A7A1_2502.
* 3-Oxopimeloyl-CoA => Glutaryl-CoA. 3-Oxopimeloyl-CoA + CoA <=> Glutaryl-CoA + Acetyl-CoA (R05586, EC 2.3.1.16). Catalysed by acetyl-CoA acyltransferase: A7A1_2501.
* Crotonoyl-CoA => (S)-3-Hydroxybutanoyl-CoA. (S)-3-Hydroxybutanoyl-CoA <=> Crotonoyl-CoA + H2O (R03026, EC 4.2.1.17). Catalysed by enoyl-CoA hydratase: A7A1_3193.
* (S)-3-Hydroxybutanoyl-CoA => Acetoacetyl-CoA. (S)-3-Hydroxybutanoyl-CoA + NADP+ <=> Acetoacetyl-CoA + NADPH + H+ (R01976, EC 1.1.1.157). Catalysed by 3-hydroxybutyryl-CoA dehydrogenase: A7A1_3626.
* Acetoacetyl-CoA => Acetyl-CoA. 2 Acetyl-CoA <=> CoA + Acetoacetyl-CoA (R00238, EC 2.3.1.16, 2.3.1.9). Catalysed by acetyl-CoA C-acetyltransferase: A7A1_3625, A7A1_3699; acetyl-CoA acyltransferase: A7A1_2501.
* 3-Sulfocatechol => 2-Hydroxymuconate. 3-Sulfocatechol + Oxygen + H2O <=> 2-Hydroxymuconate + Sulfite (R07795, EC 1.13.11.2). Catalysed by catechol 2,3-dioxygenase: A7A1_0594.

This pathway is Benzoate degradation - Bacillus subtilis subsp. subtilis BSP1.
KEGG pathway bsl00362
Class: Metabolism > Xenobiotics biodegradation and metabolism
